220927.3 (emmamglass/ProbioticsAndWomensHealth): Glycerolipid metabolism
Organism: Mycobacterium saskatchewanense
8 reactions and 61 genes.
The model file names no subsystems; reactions are grouped by the subsystem or pathway that their identifiers have in BiGG, VMH, KEGG or MetaCyc, so a group may be only a fragment of its pathway.
The model names genes by KEGG entries, such as mmae:MMARE11_24860. These are probably homologs, not this organism's own genes.

1. Acyl-Coa:1,2-Diacyl-Sn-Glycerol O-Acyltransferase, EC 2.3.1.20
   Triglyceride + CoA <-> 1,2-Diacyl-sn-glycerol + Acyl-CoA  (cytosol)
   Genes: mmae:MMARE11_24860 or mkn:MKAN_03100 or mshg:MSG_02543 or mit:OCO_32050 or mav:MAV_5183 or mkn:MKAN_25925 or myo:OEM_40820 or mkn:MKAN_25895 or myn:MyAD_11260 or nsr:NS506_01867 or mav:MAV_0214 or mav:MAV_4336 or mli:MULP_01967 or mid:MIP_02465 or rhs:A3Q41_00978 or mav:MAV_0355 or mdu:MDUV_11680 or mmal:CKJ54_12940 or mmm:W7S_24405 or mpa:MAP_1609c or mkn:MKAN_03610

2. Diacylglycerol Acylhydrolase, EC 3.1.1.3, 3.1.1.79
   H2O + 1,2-Diacyl-sn-glycerol <-> Carboxylic acid + H+ + Glyceride  (cytosol)
   Genes: mcz:BN45_60087 or mcz:BN45_60086 or mmi:MMAR_1547 or mkn:MKAN_22565 or mmae:MMARE11_14600 or mshg:MSG_03811 or mcx:BN42_41116 or mtuh:I917_21755 or mli:MULP_01676 or rop:ROP_48190 or mtu:Rv3097c

3. Monoacylglycerol Acylhydrolase, EC 3.1.1.23, 3.1.1.79
   Glyceride + H2O <-> Glycerol + Carboxylic acid + H+  (cytosol)
   Genes: roo:G5S37_03205 or sta:STHERM_c11840 or rhw:BFN03_00240 or ppul:RO07_15160

4. ATP:glycerol 3-phosphotransferase, EC 2.7.1.30
   ATP + Glycerol <-> ADP + H+ + Glycerol-3-phosphate  (cytosol)
   Genes: mkn:MKAN_13295

5. Sn-Glycerol-3-Phosphate Phosphohydrolase, EC 3.1.3.21
   Glycerol-3-phosphate + H2O -> Glycerol + Phosphate  (cytosol)
   Genes: mhib:MHIB_13000 or mfj:MFLOJ_08960

6. ATP:1,2-diacylglycerol 3-phosphotransferase, EC 2.7.1.107
   ATP + 1,2-Diacyl-sn-glycerol <-> ADP + H+ + 1,2-diacyl-sn-glycerol 3-phosphate  (cytosol)
   Genes: acp:A2cp1_3831 or mia:OCU_21890 or ppoa:BJK05_02590 or bcn:Bcen_1660 or chih:GWR21_18000

7. D-Glyceraldehyde:Nad+ Oxidoreductase, EC 1.2.1.3
   H2O + NAD + D-Glyceraldehyde -> Glycerate + NADH + 2 H+  (cytosol)
   Genes: myo:OEM_06140 or mia:OCU_17300 or mit:OCO_12500 or mia:OCU_11780 or mav:MAV_5147 or src:M271_39495 or mit:OCO_48670 or bxe:Bxe_A3599 or sqz:FQU76_02815 or fal:FRAAL4114 or mgro:FZ046_07960 or mchi:AN480_05245 or mabl:MMASJCM_1031 or sld:T261_0279 or now:GBF35_42310 or rop:ROP_pROB01-04030 or bxe:Bxe_A0172

8. Triacylglycerol acylhydrolase, EC 3.1.1.3
   H2O + Triglyceride <-> 1,2-Diacyl-sn-glycerol + H+ + Fatty acid  (cytosol)
   Genes: mcz:BN45_60087 or mcz:BN45_60086 or mmi:MMAR_1547 or mkn:MKAN_22565 or mmae:MMARE11_14600 or mshg:MSG_03811 or mcx:BN42_41116 or mtuh:I917_21755 or mli:MULP_01676 or rop:ROP_48190 or mtu:Rv3097c

Genes: roo:G5S37_03205, sta:STHERM_c11840, rhw:BFN03_00240, ppul:RO07_15160, mmae:MMARE11_24860, mkn:MKAN_03100, mshg:MSG_02543, mit:OCO_32050, mav:MAV_5183, mkn:MKAN_25925, myo:OEM_40820, mkn:MKAN_25895, myn:MyAD_11260, nsr:NS506_01867, mav:MAV_0214, mav:MAV_4336, mli:MULP_01967, mid:MIP_02465, rhs:A3Q41_00978, mav:MAV_0355, mdu:MDUV_11680, mmal:CKJ54_12940, mmm:W7S_24405, mpa:MAP_1609c, mkn:MKAN_03610, myo:OEM_06140, mia:OCU_17300, mit:OCO_12500, mia:OCU_11780, mav:MAV_5147, src:M271_39495, mit:OCO_48670, bxe:Bxe_A3599, sqz:FQU76_02815, fal:FRAAL4114, mgro:FZ046_07960, mchi:AN480_05245, mabl:MMASJCM_1031, sld:T261_0279, now:GBF35_42310, rop:ROP_pROB01-04030, bxe:Bxe_A0172, mcz:BN45_60087, mcz:BN45_60086, mmi:MMAR_1547, mkn:MKAN_22565, mmae:MMARE11_14600, mshg:MSG_03811, mcx:BN42_41116, mtuh:I917_21755, mli:MULP_01676, rop:ROP_48190, mtu:Rv3097c, mkn:MKAN_13295, acp:A2cp1_3831, mia:OCU_21890, ppoa:BJK05_02590, bcn:Bcen_1660, chih:GWR21_18000, mhib:MHIB_13000, mfj:MFLOJ_08960